One subsystem of KBase model GCF_001941825.1, a genome-scale metabolic model of Massilia putida: 5 reactions and 6 genes.
The model file names no subsystems; reactions are grouped by the subsystem or pathway that their identifiers have in BiGG, VMH, KEGG or MetaCyc, so a group may be only a fragment of its pathway.

- ATP + Toxopyrimidine <-> ADP + H+ + 4-Amino-5-phosphomethyl-2-methylpyrimidine in the cytosol. ATP:4-amino-5-hydroxymethyl-2-methylpyrimidine 5-phosphotransferase (EC 2.7.1.49), encoded by BVG12_RS22185 and BVG12_RS16085. KEGG R03471.
- ATP + H+ + 4-Amino-5-phosphomethyl-2-methylpyrimidine <-> ADP + 4-Amino-2-methyl-5-diphosphomethylpyrimidine in the cytosol. ATP:4-amino-2-methyl-5-phosphomethylpyrimidine phosphotransferase (EC 2.7.4.7), encoded by BVG12_RS22185 and BVG12_RS16085. KEGG R04509.
- 4-Methyl-5--2-phosphoethyl-thiazole + 4-Amino-2-methyl-5-diphosphomethylpyrimidine <-> PPi + Thiamine phosphate in the cytosol. 2-methyl-4-amino-5-hydroxymethylpyrimidine-diphosphate:4-methyl-5-(2-phosphoethyl)-thiazole 2-methyl-4-aminopyridine-5-methenyltransferase (EC 2.5.1.3), encoded by BVG12_RS22180. KEGG R03223.
- ATP + H+ + Thiamine phosphate <-> ADP + TPP in the cytosol. ATP:thiamin-phosphate phosphotransferase (EC 2.7.4.16), encoded by BVG12_RS16945. KEGG R00617.
- Pyruvate + H+ + Glyceraldehyde3-phosphate -> CO2 + 1-deoxy-D-xylulose5-phosphate in the cytosol. 1-Deoxy-D-xylulose-5-phosphate pyruvate-lyase (carboxylating) (EC 2.2.1.7), encoded by BVG12_RS07185 and BVG12_RS24270. KEGG R05636.

Subsystem: Thiamine metabolism